A KEGG organism pathway
Organism: Mesorhizobium sp. 8 (Prokaryotes > Bacteria > Alphaproteobacteria > Mesorhizobium)
Projected from a reference pathway through KEGG orthologs, so not all of it need apply to this organism.
Only part of this genome's gene assignments is listed here.

## Reactions
cis-beta-D-Glucosyl-2-hydroxycinnamate => cis-2-Hydroxycinnamate. cis-beta-D-Glucosyl-2-hydroxycinnamate + H2O <=> cis-2-Hydroxycinnamate + D-Glucose (R04998, EC 3.2.1.21). Catalysed by beta-glucosidase: FGU64_15730.

Name of this pathway: Biosynthesis of various plant secondary metabolites - Mesorhizobium sp. 8
KEGG pathway mesr00999
Class: Metabolism > Biosynthesis of other secondary metabolites
